A KEGG organism pathway
Organism: Sphingomonas sp. FARSPH (Prokaryotes > Bacteria > Alphaproteobacteria > Sphingomonas)
Derived from the reference map by orthology, which does not show that the pathway is active here.

Interactions and regulation (reference wiring, genes placed by orthology)
Key: -> activation, -| inhibition, => induced expression, =| repressed expression, --- binding, -+- dissociation, ..> indirect effect, -/- lost interaction, ... state change.
Orthophosphate is linked to DM480_11825 [phoR] (relation type not given)
DM480_11825 [phoR] -> phoB (phosphorylation)
Potassium cation -> DM480_05470 [kdpD]/DM480_14235 [kdpD]
DM480_05470 [kdpD]/DM480_14235 [kdpD] -> DM480_05465 [kdpE]/DM480_14240 [kdpE] (phosphorylation)
DM480_05465 [kdpE]/DM480_14240 [kdpE] => DM480_08195 [kdpA]; kdpB

Genes
DM480_11825: ATPase [K07636; EC 2.7.13.3]
phoB (DM480_11795): phosphate regulon transcriptional regulatory protein PhoB [K07657]
DM480_00505: alkaline phosphatase [K01113; EC 3.1.3.1]
[EC:3.1.3.1]
DM480_05760: alkaline phosphatase [K01113; EC 3.1.3.1]
DM480_11820: phosphate ABC transporter substrate-binding protein [K02040]
DM480_12810: hypothetical protein [K09474; EC 3.1.3.2]
DM480_10155: protease [K04771; EC 3.4.21.107]
DM480_16650: transporter [K07796]
DM480_16665: copper-binding protein [K07810]
DM480_16655: efflux RND transporter periplasmic adaptor subunit [K07798]
DM480_16660: CusA/CzcA family heavy metal efflux RND transporter [K07787]
DM480_07190: flagellin [K02406]
DM480_07205: FliA/WhiG family RNA polymerase sigma factor [K02405]
DM480_07240: biopolymer transporter ExbB [K02556]
motA (DM480_07300): flagellar motor stator protein MotA [K02556]
DM480_05470: histidine kinase [K07646; EC 2.7.13.3]
DM480_14235: hypothetical protein [K07646; EC 2.7.13.3]
DM480_05465: DNA-binding response regulator [K07667]
DM480_14240: DNA-binding response regulator [K07667]
DM480_08195: potassium-transporting ATPase subunit KdpA [K01546]
kdpB (DM480_08200): K(+)-transporting ATPase subunit [K01547; EC 7.2.2.6]
DM480_08205: potassium-transporting ATPase subunit

The pathway described above: Two-component system - Sphingomonas sp. FARSPH
KEGG pathway sphf02020
Class: Environmental Information Processing > Signal transduction
